metacyc:L-tyrosine degradation I in Pseudomonas putida KT2440
Subsystem of Pseudomonas putida KT2440 (brsynth/rptools), a genome-scale metabolic model of Pseudomonas putida KT2440. It holds 5 reactions and 6 genes.

1. R13BF81AA, EC 1.13.11.27
   3-(4-hydroxyphenyl)pyruvate + O2 → CO2 + homogentisate  (cytoplasm)
   Genes: Q88HC7_PSEPK
   Rhea 16189, 16190; KEGG R02521; MetaNetX MNXR94843

2. RFBFD2C92, EC 1.13.11.5
   homogentisate + O2 → H(+) + 4-maleylacetoacetate  (cytoplasm)
   Genes: HGD_PSEPK
   Rhea 15449, 15450; KEGG R02519; MetaNetX MNXR100628

3. R4D1DE9FC, EC 5.2.1.2
   4-maleylacetoacetate → 4-fumarylacetoacetate  (cytoplasm)
   Genes: Q88E49_PSEPK
   Rhea 14817, 14818; KEGG R03181; MetaNetX MNXR101325

4. R7DA141D0, EC 3.7.1.2
   H2O + 4-fumarylacetoacetate → H(+) + acetoacetate + fumarate  (cytoplasm)
   Genes: Q88E48_PSEPK
   Rhea 10244, 10245; KEGG R01364; MetaNetX MNXR99706

5. R7F0E3AF7, EC 2.6.1.1, 2.6.1.5, 2.6.1.57, 2.6.1.9
   3-(4-hydroxyphenyl)pyruvate + L-glutamate ⇌ 2-oxoglutarate + L-tyrosine  (cytoplasm)
   Genes: Q88GX7_PSEPK or Q88LG1_PSEPK
   Rhea 15093, 15094; KEGG R00734; MetaNetX MNXR105000